Nicotinate and nicotinamide metabolism in Pyrococcus kodakaraensis (strain ATCC BAA-918 / JCM 12380 / KOD1)
Subsystem of Path2Models BMID000000140916, a genome-scale metabolic model of Pyrococcus kodakaraensis (strain ATCC BAA-918 / JCM 12380 / KOD1). It holds 16 reactions and 20 genes.
The model assigns no subsystems; reactions are grouped by the KEGG pathway of their KEGG reaction, so a group may be only a fragment of its pathway. Arrows are two-way because the pipeline did not curate directions.

reaction | equation | compartment | EC | gene rule | PMID
Maleate cis-trans-isomerase | fumarate(2-) <-> maleate(2-) | intracellular | 5.2.1.1 | TK_RS01850 [TK0375] or MetaCyc_GH72_382_MONOMER | -
L-aspartate:oxygen oxidoreductase | H(+) + hydrogen peroxide + Iminoaspartate <-> dioxygen + L-aspartate(1-) | intracellular | 1.4.3.16 | TK_RS01445 [TK0297] or MetaCyc_GH72_299_MONOMER | -
L-aspartate:NADP+ oxidoreductase (deaminating) | H(+) + H(+) + Iminoaspartate + NADPH <-> L-aspartate(1-) + NADP(+) | intracellular | 1.4.1.21 | TK_RS01445 [TK0297] | -
L-aspartate:NAD+ oxidoreductase (deaminating) | H(+) + H(+) + NADH(2-) + Iminoaspartate <-> L-aspartate(1-) + NAD(+) | intracellular | 1.4.1.21 | TK_RS01445 [TK0297] | -
deamido-NAD+:ammonia ligase (AMP-forming) | H(+) + diphosphate(3-) + AMP + NAD(+) <-> NH4(+) + ATP + deamido-NAD(2-) | intracellular | 6.3.1.5, 6.3.5.1 | TK_RS09000 [TK1798] or MetaCyc_GH72_1835_MONOMER | -
ATP:nicotinamide-nucleotide adenylyltransferase | H(+) + nicotinate beta-D-ribonucleotide + ATP <-> diphosphate(3-) + deamido-NAD(2-) | intracellular | 2.7.7.1, 2.7.7.18 | TK_RS00340 [TK0067] | -
Deamido-NAD+:L-glutamine amido-ligase (AMP-forming) | H2O + ATP + deamido-NAD(2-) + L-glutamine zwitterion <-> H(+) + diphosphate(3-) + AMP + NAD(+) + L-glutamate | intracellular | 6.3.1.5, 6.3.5.1 | TK_RS09000 [TK1798] | -
ATP:nicotinamide-nucleotide adenylyltransferase | H(+) + ATP + beta-nicotinamide D-ribonucleotide <-> diphosphate(3-) + NAD(+) | intracellular | 2.7.7.1, 2.7.7.18 | TK_RS00340 [TK0067] or MetaCyc_GH72_68_MONOMER | -
ATP:NAD+ 2'-phosphotransferase | H(+) + NADP(+) + ADP <-> ATP + NAD(+) | intracellular | 2.7.1.23 | TK_RS10650 [TK2124] or MetaCyc_GH72_1321_MONOMER or MetaCyc_GH72_2166_MONOMER | -
NADPH:NAD+ oxidoreductase | NADPH + NAD(+) <-> NADH(2-) + NADP(+) | intracellular | 1.6.1.1, 1.6.1.2 | TK_RS10650 [TK2124] | -
Nicotinate-nucleotide:pyrophosphate phosphoribosyltransferase (carboxylating) | 2 H(+) + 5-phosphoribosyl diphosphate + quinolinate(2-) <-> diphosphate(3-) + CO(2) + nicotinate beta-D-ribonucleotide | intracellular | 2.4.2.19 | nadC [TK0218] or MetaCyc_GH72_220_MONOMER | -
Nicotinate D-ribonucleotide phosphohydrolase | nicotinate beta-D-ribonucleotide + H2O <-> beta-D-ribosylnicotinate + phosphate | intracellular | 3.1.3.5 | surE [TK1137] | -
Nicotinate D-ribonucleotide:diphosphate phosphoribosyltransferase | H(+) + nicotinate + 5-phosphoribosyl diphosphate <-> diphosphate(3-) + nicotinate beta-D-ribonucleotide | intracellular | 2.4.2.11 | TK_RS08360 [TK1676] or MetaCyc_GH72_1708_MONOMER | -
Nicotinamide amidohydrolase | H2O + nicotinamide <-> NH4(+) + nicotinate | intracellular | 3.5.1.19 | TK_RS08235 [TK1650] or MetaCyc_GH72_1682_MONOMER | -
glycerone phosphate:iminosuccinate alkyltransferase (cyclizing) | Iminoaspartate + glycerone phosphate <-> 2 H2O + quinolinate(2-) + phosphate | intracellular | 2.5.1.72 | nadA [TK0296] or MetaCyc_GH72_298_MONOMER | -
Nicotinamide ribonucleotide phosphohydrolase | H2O + beta-nicotinamide D-ribonucleotide <-> beta-nicotinamide D-riboside + phosphate | intracellular | 3.1.3.5 | surE [TK1137] | -

Genes: TK_RS01850, MetaCyc_GH72_382_MONOMER, TK_RS01445, MetaCyc_GH72_299_MONOMER, nadA, MetaCyc_GH72_298_MONOMER, nadC, MetaCyc_GH72_220_MONOMER, surE, TK_RS00340, TK_RS09000, MetaCyc_GH72_1835_MONOMER, TK_RS08360, MetaCyc_GH72_1708_MONOMER, TK_RS08235, MetaCyc_GH72_1682_MONOMER, MetaCyc_GH72_68_MONOMER, TK_RS10650, MetaCyc_GH72_1321_MONOMER, MetaCyc_GH72_2166_MONOMER